Oxidative Phosphorylation in Escherichia coli str. K-12 substr. MG1655
Subsystem of ijo1366_netrxn_irreversible (dmccloskey/SBaaS), a genome-scale metabolic model of Escherichia coli str. K-12 substr. MG1655. It holds 35 reactions and 51 genes.

1. ATP synthase (four protons for one ATP) (periplasm) (ATPS4rpp), EC 3.6.3.14
   ADP [cytoplasm] + 4 H+ [periplasm] + Phosphate [cytoplasm] → ATP [cytoplasm] + H2O [cytoplasm] + 3 H+ [cytoplasm]
   Genes: ((atpF and atpE and atpB) and (atpC and atpD and atpG and atpA and atpH) and atpI) or ((atpF and atpE and atpB) and (atpC and atpD and atpG and atpA and atpH))

2. cytochrome oxidase bd (ubiquinol-8: 2 protons) (periplasm) (CYTBDpp)
   0.5 O2 [cytoplasm] + Ubiquinol-8 [cytoplasm] + 2 H+ [cytoplasm] → Ubiquinone-8 [cytoplasm] + 2 H+ [periplasm] + H2O [cytoplasm]
   Genes: (appC and appB) or (cydA and cydB)

3. cytochrome oxidase bo3 (ubiquinol-8: 4 protons) (periplasm) (CYTBO3_4pp)
   0.5 O2 [cytoplasm] + Ubiquinol-8 [cytoplasm] + 4 H+ [cytoplasm] → Ubiquinone-8 [cytoplasm] + 4 H+ [periplasm] + H2O [cytoplasm]
   Genes: cyoD and cyoC and cyoB and cyoA

4. glycerol-3-phosphate dehydrogenase (ubiquinone-8) (G3PD5)
   Ubiquinone-8 + Glycerol 3-phosphate → Dihydroxyacetone phosphate + Ubiquinol-8  (cytoplasm)
   Genes: (glpA and glpB and glpC) or glpD

5. glycerol-3-phosphate dehydrogenase (demethylmenaquinone-8) (G3PD7), EC 1.1.99.5
   2-Demethylmenaquinone 8 + Glycerol 3-phosphate → Dihydroxyacetone phosphate + 2-Demethylmenaquinol 8  (cytoplasm)
   Genes: glpA and glpB and glpC

6. D-lactate dehydrogenase (LDH_D2)
   Ubiquinone-8 + D-Lactate → Ubiquinol-8 + Pyruvate  (cytoplasm)
   Genes: dld

7. pyruvate oxidase (POX)
   Ubiquinone-8 + Pyruvate + H2O → Ubiquinol-8 + Acetate + CO2  (cytoplasm)
   Genes: poxB

8. NADH dehydrogenase (ubiquinone-8 & 3 protons) (periplasm) (NADH16pp), EC 1.6.5.3
   NADH [cytoplasm] + 4 H+ [cytoplasm] + Ubiquinone-8 [cytoplasm] → Ubiquinol-8 [cytoplasm] + 3 H+ [periplasm] + NAD+ [cytoplasm]
   Genes: nuoN and nuoM and nuoL and nuoK and nuoJ and nuoI and nuoH and nuoG and nuoF and nuoE and nuoC and nuoB and nuoA

9. NADH dehydrogenase (demethylmenaquinone-8 & 3 protons) (periplasm) (NADH18pp), EC 1.6.5.3
   2-Demethylmenaquinone 8 [cytoplasm] + 4 H+ [cytoplasm] + NADH [cytoplasm] → 2-Demethylmenaquinol 8 [cytoplasm] + 3 H+ [periplasm] + NAD+ [cytoplasm]
   Genes: nuoN and nuoM and nuoL and nuoK and nuoJ and nuoI and nuoH and nuoG and nuoF and nuoE and nuoC and nuoB and nuoA

10. NADH dehydrogenase (ubiquinone-8 ) (NADH5)
   H+ + Ubiquinone-8 + NADH → Ubiquinol-8 + NAD+  (cytoplasm)
   Genes: ndh

11. NADH dehydrogenase (demethylmenaquinone-8 & 0 protons) (NADH9)
   2-Demethylmenaquinone 8 + H+ + NADH → NAD+ + 2-Demethylmenaquinol 8  (cytoplasm)
   Genes: ndh

12. NADPH Quinone Reductase (Ubiquinone-8) (NADPHQR2)
   NADPH + H+ + Ubiquinone-8 → NADP+ + Ubiquinol-8  (cytoplasm)
   Genes: mdaB

13. NADPH Quinone Reductase (2-Demethylmenaquinone-8) (NADPHQR4)
   2-Demethylmenaquinone 8 + NADPH + H+ → NADP+ + 2-Demethylmenaquinol 8  (cytoplasm)
   Genes: mdaB

14. NAD transhydrogenase (NADTRHD), EC 1.6.1.1, 1.6.1.2, 1.6.1.3
   NADPH + NAD+ → NADP+ + NADH  (cytoplasm)
   Genes: sthA or (pntB and pntA)

15. polyphosphate kinase (PPK2r)
   Diphosphate + ATP → ADP + Inorganic triphosphate  (cytoplasm)
   Genes: ppk

16. PPK2r_reverse
   ADP + Inorganic triphosphate → Diphosphate + ATP  (cytoplasm)
   Genes: ppk

17. polyphosphate kinase (PPKr)
   ATP + Phosphate → Diphosphate + ADP  (cytoplasm)
   Genes: ppk

18. succinate dehydrogenase (irreversible) (SUCDi)
   Succinate + Ubiquinone-8 → Ubiquinol-8 + Fumarate  (cytoplasm)
   Genes: sdhC and sdhD and sdhA and sdhB

19. NAD(P) transhydrogenase (periplasm) (THD2pp), EC 1.6.1.1
   NADP+ [cytoplasm] + 2 H+ [periplasm] + NADH [cytoplasm] → NADPH [cytoplasm] + 2 H+ [cytoplasm] + NAD+ [cytoplasm]
   Genes: pntB and pntA

20. thioredoxin reductase (NADPH) (TRDR), EC 1.6.4.5, 1.8.1.9
   NADPH + H+ + Oxidized thioredoxin → Reduced thioredoxin + NADP+  (cytoplasm)
   Genes: (trxA and trxB) or (trxB and trxC)

21. ATPS4rpp_reverse
   ATP [cytoplasm] + 3 H+ [cytoplasm] + H2O [cytoplasm] → ADP [cytoplasm] + 4 H+ [periplasm] + Phosphate [cytoplasm]
   Genes: ((atpF and atpE and atpB) and (atpC and atpD and atpG and atpA and atpH) and atpI) or ((atpF and atpE and atpB) and (atpC and atpD and atpG and atpA and atpH))

22. PPKr_reverse
   Diphosphate + ADP → Phosphate + ATP  (cytoplasm)
   Genes: ppk

23. gamma-butyrobetainyl-CoA: carnitine CoA transferase (CRNBTCT), EC 2.8.3.21
   L-Carnitine + gamma-butyrobetainyl-CoA → gamma-butyrobetaine + L-Carnitinyl-CoA  (cytoplasm)
   Genes: caiB

24. carnitine-CoA racemase (CRNCAR), EC 5.1.1
   L-Carnitinyl-CoA → D-carnitinyl-CoA  (cytoplasm)
   Genes: caiD

25. CRNCAR_reverse
   D-carnitinyl-CoA → L-Carnitinyl-CoA  (cytoplasm)
   Genes: caiD

26. Carnityl-CoA dehydratse (CRNCDH), EC 4.2.1.149
   L-Carnitinyl-CoA → crotonobetainyl-CoA + H2O  (cytoplasm)
   Genes: caiD

27. crotonobetainyl-CoA: carnitine CoA transferase (CRNCBCT), EC 2.8.3.21
   crotonobetainyl-CoA + L-Carnitine → L-Carnitinyl-CoA + crotonobetaine  (cytoplasm)
   Genes: caiB

28. CRNBTCT_reverse
   gamma-butyrobetaine + L-Carnitinyl-CoA → L-Carnitine + gamma-butyrobetainyl-CoA  (cytoplasm)
   Genes: caiB

29. CRNCBCT_reverse
   L-Carnitinyl-CoA + crotonobetaine → L-Carnitine + crotonobetainyl-CoA  (cytoplasm)
   Genes: caiB

30. CRNCDH_reverse
   crotonobetainyl-CoA + H2O → L-Carnitinyl-CoA  (cytoplasm)
   Genes: caiD

31. cytochrome oxidase bd (menaquinol-8: 2 protons) (periplasm) (CYTBD2pp)
   0.5 O2 [cytoplasm] + Menaquinol 8 [cytoplasm] + 2 H+ [cytoplasm] → Menaquinone 8 [cytoplasm] + H2O [cytoplasm] + 2 H+ [periplasm]
   Genes: appC and appB

32. glycerol-3-phosphate dehydrogenase (menaquinone-8) (G3PD6)
   Menaquinone 8 + Glycerol 3-phosphate → Menaquinol 8 + Dihydroxyacetone phosphate  (cytoplasm)
   Genes: glpA and glpB and glpC

33. NADH dehydrogenase (menaquinone-8 & 0 protons) (NADH10)
   Menaquinone 8 + H+ + NADH → Menaquinol 8 + NAD+  (cytoplasm)
   Genes: ndh

34. NADH dehydrogenase (menaquinone-8 & 3 protons) (periplasm) (NADH17pp), EC 1.6.5.3
   Menaquinone 8 [cytoplasm] + 4 H+ [cytoplasm] + NADH [cytoplasm] → 3 H+ [periplasm] + Menaquinol 8 [cytoplasm] + NAD+ [cytoplasm]
   Genes: nuoN and nuoM and nuoL and nuoK and nuoJ and nuoI and nuoH and nuoG and nuoF and nuoE and nuoC and nuoB and nuoA

35. NADPH Quinone Reductase (Menaquinone-8) (NADPHQR3)
   Menaquinone 8 + NADPH + H+ → NADP+ + Menaquinol 8  (cytoplasm)
   Genes: mdaB